Lactobacillus rhamnosus strain GR-1 (Tjmoutinho/Lactobacillus): Alanine, aspartate and glutamate metabolism
Organism: Lacticaseibacillus rhamnosus
12 reactions and 13 genes.
The model file names no subsystems; reactions are grouped by the subsystem or pathway that their identifiers have in BiGG, VMH, KEGG or MetaCyc, so a group may be only a fragment of its pathway.

1. Succinate-semialdehyde:NADP+ oxidoreductase, EC 1.2.1.16, 1.2.1.79
   H2O + NADP + 4-Oxobutanoate -> NADPH + Succinate + 2 H+  (cytosol)
   Genes: 47715_._331_._peg_._4

2. N-Acetyl-L-aspartate amidohydrolase, EC 3.5.1.15
   H2O + N-Acetyl-L-aspartate <-> Acetate + L-Aspartate  (cytosol)
   Genes: 47715_._331_._peg_._2245

3. L-Aspartate:2-oxoglutarate aminotransferase, EC 2.6.1.1
   2-Oxoglutarate + L-Aspartate <-> L-Glutamate + Oxaloacetate  (cytosol)
   Genes: 47715_._331_._peg_._1715 or 47715_._331_._peg_._532

4. L-Glutamate:ammonia ligase (ADP-forming), EC 6.3.1.2
   ATP + NH3 + L-Glutamate -> ADP + Phosphate + L-Glutamine + H+  (cytosol)
   Genes: 47715_._331_._peg_._748

5. L-Glutamate:NADP+ oxidoreductase (transaminating), EC 1.4.1.13
   NADP + 2 L-Glutamate <-> NADPH + 2-Oxoglutarate + L-Glutamine + H+  (cytosol)
   Genes: 47715_._331_._peg_._2662 and 47715_._331_._peg_._2663

6. L-Glutamate:NADP+ oxidoreductase (deaminating), EC 1.4.1.3, 1.4.1.4
   H2O + NADP + L-Glutamate <-> NADPH + NH3 + 2-Oxoglutarate + H+  (cytosol)
   Genes: 47715_._331_._peg_._1447

7. L-Citrulline:L-aspartate ligase (AMP-forming), EC 6.3.4.5
   ATP + L-Aspartate + Citrulline <-> PPi + AMP + 2 H+ + L-Argininosuccinate  (cytosol)
   Genes: 47715_._331_._peg_._2188

8. 2-(Nomega-L-arginino)succinate arginine-lyase (fumarate-forming), EC 4.3.2.1
   L-Argininosuccinate <-> L-Arginine + Fumarate  (cytosol)
   Genes: 47715_._331_._peg_._2187

9. L-Aspartate ammonia-lyase, EC 3.5.1.38, 4.3.1.1
   L-Aspartate <-> NH3 + Fumarate  (cytosol)
   Genes: 47715_._331_._peg_._455

10. Succinate-semialdehyde:NAD+ oxidoreductase, EC 1.2.1.16, 1.2.1.24
   H2O + NAD + 4-Oxobutanoate -> NADH + Succinate + 2 H+  (cytosol)
   Genes: 47715_._331_._peg_._4

11. Carbon-dioxide:ammonia ligase (ADP-forming,carbamate-phosphorylating), EC 6.3.4.16, 6.3.4.16-
   H2O + 2 ATP + CO2 + NH3 <-> 2 ADP + Phosphate + 3 H+ + Carbamoylphosphate  (cytosol)
   Genes: 47715_._331_._peg_._2681

12. L-Asparagine amidohydrolase, EC 3.5.1.1, 3.5.1.38
   H2O + L-Asparagine -> NH3 + L-Aspartate  (cytosol)
   Genes: 47715_._331_._peg_._965

Genes: 47715_._331_._peg_._4, 47715_._331_._peg_._2187, 47715_._331_._peg_._2245, 47715_._331_._peg_._748, 47715_._331_._peg_._2681, 47715_._331_._peg_._1447, 47715_._331_._peg_._1715, 47715_._331_._peg_._532, 47715_._331_._peg_._2188, 47715_._331_._peg_._2662, 47715_._331_._peg_._2663, 47715_._331_._peg_._965, 47715_._331_._peg_._455